Path2Models BMID000000140223: Glycolysis / Gluconeogenesis
Organism: Haemophilus somnus (strain 129Pt)
31 reactions and 42 genes.
The model assigns no subsystems; reactions are grouped by the KEGG pathway of their KEGG reaction, so a group may be only a fragment of its pathway. Arrows are two-way because the pipeline did not curate directions.

1. D-fructose-1,6-bisphosphate D-glyceraldehyde-3-phosphate-lyase (glycerone-phosphate-forming) (MNXR2184_i), EC 4.1.2.13
   D-fructofuranose 1,6-bisphosphate(4-) <=> D-glyceraldehyde 3-phosphate + glycerone phosphate  (intracellular)
   Genes: HS_0206 or MetaCyc_GJ7V_58_MONOMER or MetaCyc_GJ7V_216_MONOMER

2. D-glyceraldehyde-3-phosphate:NAD+ oxidoreductase (phosphorylating) (MNXR2549_i), EC 1.2.1.12, 1.2.1.13, 1.2.1.59
   H(+) + NADH(2-) + 3-phosphonato-D-glyceroyl phosphate(4-) <=> D-glyceraldehyde 3-phosphate + NAD(+) + phosphate  (intracellular)
   Genes: HS_1466 or MetaCyc_GJ7V_1533_MONOMER

3. D-glyceraldehyde-3-phosphate aldose-ketose-isomerase (MNXR5115_i), EC 5.3.1.1
   glycerone phosphate <=> D-glyceraldehyde 3-phosphate  (intracellular)
   Genes: HS_1591 or MetaCyc_GJ7V_1672_MONOMER

4. D-glyceraldehyde-3-phosphate:NADP+ oxidoreductase (phosphorylating) (MNXR2550_i), EC 1.2.1.13, 1.2.1.59
   H(+) + 3-phosphonato-D-glyceroyl phosphate(4-) + NADPH <=> NADP(+) + D-glyceraldehyde 3-phosphate + phosphate  (intracellular)
   Genes: HS_1466

5. enzyme N6-(dihydrolipoyl)lysine:NAD+ oxidoreductase (MNXR60456_i), EC 1.8.1.4
   H(+) + NADH(2-) + Enzyme N6-(lipoyl)lysine <=> dihydrolipoylprotein + NAD(+)  (intracellular)
   Genes: HS_1093 or HS_0958 or HS_0959 or HS_1094 or HS_1095

6. acetyl-CoA:enzyme N6-(dihydrolipoyl)lysine S-acetyltransferase (MNXR15075_i), EC 2.3.1.12
   dihydrolipoylprotein + acetyl-CoA(4-) <=> CoA + [Dihydrolipoyllysine-residue acetyltransferase] S-acetyldihydrolipoyllysine  (intracellular)
   Genes: HS_1094 or HS_1093 or HS_1095

7. R03270 (MNXR59470_i), EC 1.2.4.1
   H(+) + [Dihydrolipoyllysine-residue acetyltransferase] S-acetyldihydrolipoyllysine + Thiamine diphosphate <=> 2-Hydroxyethyl-ThPP + Enzyme N6-(lipoyl)lysine  (intracellular)
   Genes: HS_1095 or HS_1093 or HS_1094

8. pyruvate:thiamin diphosphate acetaldehydetransferase (decarboxylating) (MNXR59103_i), EC 1.2.4.1, 2.2.1.6, 4.1.1.1
   H(+) + H(+) + pyruvate + Thiamine diphosphate <=> CO(2) + 2-Hydroxyethyl-ThPP  (intracellular)
   Genes: HS_1095 or HS_0147 or HS_0148 or HS_1093 or HS_1094 or MetaCyc_GJ7V_1136_MONOMER

9. ATP:oxaloacetate carboxy-lyase (transphosphorylating;phosphoenolpyruvate-forming) (MNXR4383_i), EC 4.1.1.49
   CO(2) + ADP + phosphoenolpyruvate <=> ATP + oxaloacetate  (intracellular)
   Genes: HS_1628 or HS_0994 or MetaCyc_GJ7V_1709_MONOMER

10. GTP:oxaloacetate carboxy-lyase (adding GTP;phosphoenolpyruvate-forming) (MNXR55831_i), EC 4.1.1.32
   H(+) + oxaloacetate + GTP <=> CO(2) + GDP(2-) + phosphoenolpyruvate  (intracellular)
   Genes: HS_0994 or HS_1628

11. pyruvate:ferredoxin 2-oxidoreductase (CoA-acetylating) (MNXR56605_i), EC 1.2.7.-, 1.2.7.1
   H(+) + CO(2) + reduced ferredoxin + acetyl-CoA(4-) <=> CoA + oxidized ferredoxin + pyruvate  (intracellular)
   Genes: HS_1093 or HS_1094 or HS_1095 or HS_1136

12. ATP:pyruvate 2-O-phosphotransferase (MNXR4545_i), EC 2.7.1.40
   pyruvate + ATP <=> H(+) + ADP + phosphoenolpyruvate  (intracellular)
   Genes: HS_1086 or HS_0387 or MetaCyc_GJ7V_933_MONOMER or MetaCyc_GJ7V_1127_MONOMER

13. 2-phospho-D-glycerate hydro-lyase (phosphoenolpyruvate-forming) (MNXR1898_i), EC 4.2.1.11
   H2O + phosphoenolpyruvate <=> 2-phospho-D-glycerate  (intracellular)
   Genes: HS_0561 or MetaCyc_GJ7V_585_MONOMER

14. 2-Phospho-D-glycerate 2,3-phosphomutase (MNXR4195_i), EC 5.4.2.1, 5.4.2.4
   3-phospho-D-glycerate <=> 2-phospho-D-glycerate  (intracellular)
   Genes: HS_1445 or HS_1664 or MetaCyc_GJ7V_1505_MONOMER or MetaCyc_GJ7V_1745_MONOMER

15. ITP:oxaloacetate carboxy-lyase (adding ITP; phosphoenolpyruvate-forming) (MNXR57656_i), EC 4.1.1.32, 4.1.1.49
   H(+) + CO(2) + phosphoenolpyruvate + IDP <=> ITP(3-) + oxaloacetate  (intracellular)
   Genes: HS_0994 or HS_1628

16. (S)-Lactate:NAD+ oxidoreductase (MNXR3215_i), EC 1.1.1.27
   H(+) + NADH(2-) + pyruvate <=> (S)-lactate + NAD(+)  (intracellular)
   Genes: MetaCyc_GJ7V_1094_MONOMER

17. ethanol:NAD+ oxidoreductase (MNXR648_i), EC 1.1.1.1, 1.1.1.6, 1.1.1.71, 1.1.1.78
   H(+) + NADH(2-) + acetaldehyde <=> ethanol + NAD(+)  (intracellular)

18. Acetaldehyde:NAD+ oxidoreductase (MNXR657_i), EC 1.17.1.4, 1.2.1.18, 1.2.1.19, 1.2.1.21, 1.2.1.22, 1.2.1.24, 1.2.1.28, 1.2.1.3, 1.2.1.31, 1.2.1.32, 1.2.1.36, 1.2.1.39, 1.2.1.41, 1.2.1.46, 1.2.1.47, 1.2.1.48, 1.2.1.5, 1.2.1.69, 1.2.1.8, 1.5.1.12
   H2O + acetaldehyde + NAD(+) <=> 2 H(+) + NADH(2-) + acetate  (intracellular)
   Genes: MetaCyc_GJ7V_1762_MONOMER

19. ATP:D-fructose-6-phosphate 1-phosphotransferase (MNXR39694_i), EC 2.7.1.11
   H(+) + D-fructofuranose 1,6-bisphosphate(4-) + ADP <=> ATP + beta-D-fructofuranose 6-phosphate(2-)  (intracellular)
   Genes: HS_0485 or HS_1248 or MetaCyc_GJ7V_508_MONOMER

20. D-Fructose-1,6-bisphosphate 1-phosphohydrolase (MNXR39683_i), EC 3.1.3.11
   H2O + D-fructofuranose 1,6-bisphosphate(4-) <=> beta-D-fructofuranose 6-phosphate(2-) + phosphate  (intracellular)
   Genes: HS_1248 or HS_0485 or MetaCyc_GJ7V_1303_MONOMER

21. alpha-D-Glucose 6-phosphate ketol-isomerase (MNXR35757_i), EC 5.3.1.9
   beta-D-fructofuranose 6-phosphate(2-) <=> alpha-D-glucose 6-phosphate(2-)  (intracellular)
   Genes: HS_0938 or MetaCyc_GJ7V_972_MONOMER

22. Protein-N(pai)-phosphohistidine:sugar N(pai)-phosphotransferase (MNXR15133_i), EC 2.7.1.69
   2 H(+) + alpha-D-glucose 6-phosphate(2-) + Protein histidine <=> D-glucopyranose + Protein N(pi)-phospho-L-histidine  (intracellular)
   Genes: HS_1096

23. Protein-N(pai)-phosphohistidine:sugar N(pai)-phosphotransferase (MNXR15929_i), EC 2.7.1.69
   2 H(+) + arbutin 6-phosphate + Protein histidine <=> hydroquinone O-beta-D-glucopyranoside + Protein N(pi)-phospho-L-histidine  (intracellular)
   Genes: HS_1096

24. Protein-N(pai)-phosphohistidine:sugar N(pai)-phosphotransferase (MNXR59641_i), EC 2.7.1.69
   2 H(+) + salicin-6-phosphate + Protein histidine <=> salicin + Protein N(pi)-phospho-L-histidine  (intracellular)
   Genes: HS_1096

25. alpha-D-Glucose 6-phosphate ketol-isomerase (MNXR6501_i), EC 5.1.3.15, 5.3.1.9
   alpha-D-glucose 6-phosphate(2-) <=> beta-D-glucose 6-phosphate(2-)  (intracellular)
   Genes: HS_0938

26. D-glucose-6-phosphate aldose-ketose-isomerase (MNXR31472_i), EC 5.3.1.9
   beta-D-fructofuranose 6-phosphate(2-) <=> beta-D-glucose 6-phosphate(2-)  (intracellular)
   Genes: HS_0938 or MetaCyc_GJ7V_972_MONOMER

27. ATP:beta-D-glucose 6-phosphotransferase (MNXR5673_i), EC 2.7.1.1, 2.7.1.2
   H(+) + beta-D-glucose 6-phosphate(2-) + ADP <=> beta-D-glucose + ATP  (intracellular)

28. D-glucose 1-epimerase (MNXR6549_i), EC 5.1.3.3
   beta-D-glucose <=> alpha-D-glucose  (intracellular)
   Genes: HS_0236

29. alpha-D-Glucose 1-phosphate 1,6-phosphomutase (MNXR34277_i), EC 5.4.2.10, 5.4.2.2, 5.4.2.5, 5.4.2.6, 5.4.2.8
   alpha-D-glucose 6-phosphate(2-) <=> alpha-D-glucose 1-phosphate(2-)  (intracellular)
   Genes: MetaCyc_GJ7V_1751_MONOMER

30. ADP:D-fructose-6-phosphate 1-phosphotransferase (MNXR39702_i), EC 2.7.1.146
   H(+) + AMP + D-fructofuranose 1,6-bisphosphate(4-) <=> ADP + beta-D-fructofuranose 6-phosphate(2-)  (intracellular)
   Genes: HS_0485 or HS_1248

31. ATP:3-phospho-D-glycerate 1-phosphotransferase (MNXR4189_i), EC 2.7.2.3
   3-phosphonato-D-glyceroyl phosphate(4-) + ADP <=> 3-phospho-D-glycerate + ATP  (intracellular)
   Genes: HS_0207 or MetaCyc_GJ7V_217_MONOMER

Genes: HS_0206, MetaCyc_GJ7V_58_MONOMER, MetaCyc_GJ7V_216_MONOMER, HS_1095, HS_0147, HS_0148, HS_1093, HS_1094, MetaCyc_GJ7V_1136_MONOMER, HS_1086, HS_0387, MetaCyc_GJ7V_933_MONOMER, MetaCyc_GJ7V_1127_MONOMER, HS_0561, MetaCyc_GJ7V_585_MONOMER, HS_1445, HS_1664, MetaCyc_GJ7V_1505_MONOMER, MetaCyc_GJ7V_1745_MONOMER, HS_1466, MetaCyc_GJ7V_1533_MONOMER, HS_1591, MetaCyc_GJ7V_1672_MONOMER, HS_0485, HS_1248, MetaCyc_GJ7V_508_MONOMER, MetaCyc_GJ7V_1303_MONOMER, HS_1096, HS_0938, MetaCyc_GJ7V_972_MONOMER, HS_0236, HS_0958, HS_0959, HS_0207, MetaCyc_GJ7V_217_MONOMER, HS_1628, HS_0994, MetaCyc_GJ7V_1709_MONOMER, HS_1136, MetaCyc_GJ7V_1094_MONOMER, MetaCyc_GJ7V_1751_MONOMER, MetaCyc_GJ7V_1762_MONOMER